One subsystem of AGORA2 Bacteroides fragilis NCTC 9343, a genome-scale metabolic model of Bacteroides fragilis NCTC 9343, version 2.01: 3 reactions and 5 genes.

- (R)-Acetoin + CoA + NAD+ <=> Acetaldehyde + Acetyl-CoA + H+ + NADH in the cytosol. acetoin dehydrogenase complex (EC 2.3.1.190), encoded by 6666666.58860.peg.1622 and 6666666.58860.peg.1624 and 6666666.58860.peg.1625 and 6666666.58860.peg.1625. MetaNetX MNXR9077.
- ATP + Butyrate <=> ADP + Butanoyl phosphate in the cytosol. Butyrate kinase, reversible (EC 2.7.2.7), encoded by 6666666.58860.peg.4349. MetaNetX MNXR6040.
- Butanoyl-CoA + phosphate <=> Butanoyl phosphate + CoA in the cytosol. Phosphate butyryltransferase (EC 2.3.1.19), encoded by 6666666.58860.peg.4350. MetaNetX MNXR5821.

Subsystem: Butanoate metabolism